Pyruvate metabolism in Gardnerella vaginalis JCP8108
Subsystem of 1261066.4 (emmamglass/Gardnerella_Pangenome), a genome-scale metabolic model of Gardnerella vaginalis JCP8108. It holds 4 reactions and 4 genes.
The model file names no subsystems; reactions are grouped by the subsystem or pathway that their identifiers have in BiGG, VMH, KEGG or MetaCyc, so a group may be only a fragment of its pathway.
Identifiers like gvg:HMPREF0421_20976 are KEGG genes, often of other species, which seem to stand in for this genome's matching genes.

1. NTP:pyruvate O2-phosphotransferase (rxn01667_c), EC 2.7.1.40
   NTP + Pyruvate ⇌ NDP + Phosphoenolpyruvate + H+  (cytosol)
   Genes: gvg:HMPREF0421_20976

2. Phosphoenolpyruvate Carboxylase (rxn32421_c), EC 4.1.1.31
   H2O + CO2 + Phosphoenolpyruvate ⇌ Oxaloacetate + Phosphate + H+  (cytosol)
   Genes: gvh:HMPREF9231_0029

3. Pyruvate Formate Lyase (rxn34258_c), EC 2.3.1.54
   CoA + Pyruvate ⇌ Acetyl-CoA + Formate  (cytosol)
   Genes: gvg:HMPREF0421_20633

4. Glyoxalase Ii (rxn33079_c), EC 3.1.2.6
   (R)-S-Lactoylglutathione + H2O ⇌ D-Lactate + GSH + H+  (cytosol)
   Genes: hde:HDEF_2129